Cardiolipin Biosynthesis CL(i-12:0/i-14:0/i-20:0/a-17:0) (SMP0051964, PW052872)

Organism: Homo sapiens
Category: Disease

Description:
Cardiolipin (CL) is an important component of the inner mitochondrial membrane where it constitutes about 20% of the total lipid composition. It is essential for the optimal function of numerous enzymes that are involved in mitochondrial energy metabolism. (Wikipedia) Cardiolipin biosynthesis occurs mainly in the mitochondria, but there also exists an alternative synthesis route for CDP-diacylglycerol that takes place in the endoplasmic reticulum. This second route may supplement this pathway. All membrane-localized enzymes are coloured dark green in the image. First, dihydroxyacetone phosphate (or glycerone phosphate) from glycolysis is used by the cytosolic enzyme glycerol-3-phosphate dehydrogenase [NAD(+)] to synthesize sn-glycerol 3-phosphate. Second, the mitochondrial outer membrane enzyme glycerol-3-phosphate acyltransferase esterifies an acyl-group to the sn-1 position of sn-glycerol 3-phosphate to form 1-acyl-sn-glycerol 3-phosphate (lysophosphatidic acid or LPA). Third, the enzyme 1-acyl-sn-glycerol-3-phosphate acyltransferase converts LPA into phosphatidic acid (PA or 1,2-diacyl-sn-glycerol 3-phosphate) by esterifying an acyl-group to the sn-2 position of the glycerol backbone. PA is then transferred to the inner mitochondrial membrane to continue cardiolipin synthesis. Fourth, magnesium-dependent phosphatidate cytidylyltransferase catalyzes the conversion of PA into CDP-diacylglycerol. Fifth, CDP-diacylglycerol--glycerol-3-phosphate 3-phosphatidyltransferase synthesizes phosphatidylglycerophosphate (PGP). Sixth, phosphatidylglycerophosphatase and protein-tyrosine phosphatase dephosphorylates PGP to form phosphatidylglycerol (PG). Last, cardiolipin synthase catalyzes the synthesis of cardiolipin by transferring a phosphatidyl group from a second CDP-diacylglycerol to PG. It requires a divalent metal cation cofactor. Newly synthesized cardiolipins undergo remodeling, a process carried out by the enzyme tafazzin. A mutated tafazzin gene disrupts this post-synthetic remodeling and causes Barth syndrome (BTHS), an X-linked human disease (PMID: 16973164). BTHS patients seem to lack acyl specificity and consequently, many potential cardiolipin species can exist (PMID: 16226238).

Steps:
1. NADH + Dihydroxyacetone phosphate + Hydrogen Ion => NAD + Glycerol 3-phosphate; catalysed by Glycerol-3-phosphate dehydrogenase [NAD(+)], cytoplasmic (GPD1)
2. Isododecanoyl-CoA + Glycerol 3-phosphate => Coenzyme A + LPA(i-12:0/0:0); catalysed by Glycerol-3-phosphate acyltransferase 1, mitochondrial (GPAM)
3. LPA(i-12:0/0:0) + Isotetradecanoyl-CoA => Coenzyme A + PA(i-12:0/i-14:0); catalysed by 1-acyl-sn-glycerol-3-phosphate acyltransferase epsilon (AGPAT5)
4. PA(i-12:0/i-14:0) + Cytidine triphosphate => Pyrophosphate + CDP-DG(i-12:0/i-14:0); catalysed by Phosphatidate cytidylyltransferase 2 (CDS2); EC 2.7.7.41
5. Glycerol 3-phosphate + CDP-DG(i-12:0/i-14:0) => Cytidine monophosphate + PGP(i-12:0/i-14:0); catalysed by CDP-diacylglycerol--glycerol-3-phosphate 3-phosphatidyltransferase, mitochondrial (PGS1); EC 2.7.8.5
6. PGP(i-12:0/i-14:0) + Water => PG(i-12:0/i-14:0) + Phosphate; catalysed by Phosphatidylglycerophosphatase and protein-tyrosine phosphatase 1 (PTPMT1)
7. CDP-DG(i-20:0/a-17:0) + PG(i-12:0/i-14:0) => Cytidine monophosphate + CL(i-12:0/i-14:0/i-20:0/a-17:0); catalysed by Cardiolipin synthase (CRLS1)

Linked pathways:
Glycolysis via Dihydroxyacetone phosphate

Proteins:
Phosphatidate cytidylyltransferase 2 (CDS2, O95674); Cardiolipin synthase (CRLS1, Q9UJA2); CDP-diacylglycerol--glycerol-3-phosphate 3-phosphatidyltransferase, mitochondrial (PGS1, Q32NB8); Glycerol-3-phosphate acyltransferase 1, mitochondrial (GPAM, Q9HCL2); Glycerol-3-phosphate dehydrogenase [NAD(+)], cytoplasmic (GPD1, P21695); Phosphatidylglycerophosphatase and protein-tyrosine phosphatase 1 (PTPMT1, Q8WUK0); 1-acyl-sn-glycerol-3-phosphate acyltransferase epsilon (AGPAT5, Q9NUQ2)

Metabolites:
CDP-DG(i-12:0/i-14:0); CDP-DG(i-20:0/a-17:0); CL(i-12:0/i-14:0/i-20:0/a-17:0); Coenzyme A; Cytidine monophosphate; Cytidine triphosphate; Dihydroxyacetone phosphate; Glycerol 3-phosphate; Hydrogen Ion; Isododecanoyl-CoA; Isotetradecanoyl-CoA; LPA(i-12:0/0:0); NAD; NADH; PA(i-12:0/i-14:0); PG(i-12:0/i-14:0); PGP(i-12:0/i-14:0); Phosphate; Pyrophosphate; Water

References:
PMID 16678169, PMID 21173190, PMID 22409430, PMID 18238778, PMID 16460752, PMID 24549054, PMID 7772607, PMID 14702039, PMID 17974005